# Cardiolipin Biosynthesis CL(8:0/8:0/14:0/i-19:0) (SMP0345603)

Organism: Mus musculus
Category: Metabolite Pathway / Metabolic

## Summary
Cardiolipin (CL) is an important component of the inner mitochondrial membrane where it constitutes about 20% of the total lipid composition. It is essential for the optimal function of numerous enzymes that are involved in mitochondrial energy metabolism (Wikipedia). Cardiolipin biosynthesis occurs mainly in the mitochondria, but there also exists an alternative synthesis route for CDP-diacylglycerol that takes place in the endoplasmic reticulum. This second route may supplement this pathway. All membrane-localized enzymes are coloured dark green in the image. First, dihydroxyacetone phosphate (or glycerone phosphate) from glycolysis is used by the cytosolic enzyme glycerol-3-phosphate dehydrogenase [NAD(+)] to synthesize sn-glycerol 3-phosphate. Second, the mitochondrial outer membrane enzyme glycerol-3-phosphate acyltransferase esterifies an acyl-group to the sn-1 position of sn-glycerol 3-phosphate to form 1-acyl-sn-glycerol 3-phosphate (lysophosphatidic acid or LPA). Third, the enzyme 1-acyl-sn-glycerol-3-phosphate acyltransferase converts LPA into phosphatidic acid (PA or 1,2-diacyl-sn-glycerol 3-phosphate) by esterifying an acyl-group to the sn-2 position of the glycerol backbone. PA is then transferred to the inner mitochondrial membrane to continue cardiolipin synthesis. Fourth, magnesium-dependent phosphatidate cytidylyltransferase catalyzes the conversion of PA into CDP-diacylglycerol. Fifth, CDP-diacylglycerol--glycerol-3-phosphate 3-phosphatidyltransferase synthesizes phosphatidylglycerophosphate (PGP). Sixth, phosphatidylglycerophosphatase and protein-tyrosine phosphatase dephosphorylates PGP to form phosphatidylglycerol (PG). Last, cardiolipin synthase catalyzes the synthesis of cardiolipin by transferring a phosphatidyl group from a second CDP-diacylglycerol to PG. It requires a divalent metal cation cofactor.

## Reactions among these elements
1. Dihydroxyacetone phosphate + NADH => Glycerol 3-phosphate + NAD; catalysed by Glycerol-3-phosphate dehydrogenase [NAD(+)], cytoplasmic (Gpd1)
2. Octanoyl-CoA + Glycerol 3-phosphate => Coenzyme A + LysoPA(8:0/0:0); catalysed by Glycerol-3-phosphate acyltransferase (Gpam)
3. LysoPA(8:0/0:0) + Octanoyl-CoA => Coenzyme A + PA(8:0/8:0); catalysed by 1-Acyl-sn-glycerol-3-phosphate acyltransferase epsilon

## Proteins
Glycerol-3-phosphate dehydrogenase [NAD(+)], cytoplasmic (Gpd1, P13707); Glycerol-3-phosphate dehydrogenase [NAD(+)], cytoplasmic (Gpd1, Q5DTS5); 1-Acyl-sn-glycerol-3-phosphate acyltransferase epsilon (Agpat5, Q9D1E8); 1-acyl-sn-glycerol-3-phosphate acyltransferase epsilon (Agpat5, Q8CGN6); Phosphatidate cytidylyltransferase 2 (Cds2, Q99L43); Phosphatidate cytidylyltransferase 2 (Cds2, Q6NSU1); CDP-diacylglycerol--glycerol-3-phosphate 3-phosphatidyltransferase, mitochondrial (Pgs1, Q8BHF7); CDP-diacylglycerol--glycerol-3-phosphate 3-phosphatidyltransferase, mitochondrial (Pgs1, Q8R4R7); Phosphatidylglycerophosphatase and protein-tyrosine phosphatase 1 (Ptpmt1, Q66GT5); Phosphatidylglycerophosphatase and protein-tyrosine phosphatase 1 (Ptpmt1, Q9D622); Glycerol-3-phosphate acyltransferase; Cardiolipin synthase

## Genes in the diagram
Gpam, Crls1

## Metabolites
Coenzyme A; Cytidine monophosphate; Cytidine triphosphate; Dihydroxyacetone phosphate; Glycerol 3-phosphate; Hydrogen Ion; LysoPA(8:0/0:0); NAD; NADH; Octanoyl-CoA; PA(8:0/8:0); PG(16:0/16:0); Phosphate; Pyrophosphate; Water

## References
PMID 3027100, PMID 3755721, PMID 3015943, PMID 1721057, PMID 16682971, PMID 16141072